One subsystem of GCA_040096145.1 (dienerlab/2026_strain_course), a genome-scale metabolic model of an organism or community that the file does not name: 9 reactions and 5 genes.

1. N6-(1,2-dicarboxyethyl)AMP AMP-lyase (fumarate-forming), EC 4.3.2.2
   Adenylosuccinate <=> AMP + Fumarate  (cytosol)
   Genes: JBBMFH010000002_1_197

2. 1-(5'-Phosphoribosyl)-5-amino-4-(N-succinocarboxamide)-imidazole AMP-lyase, EC 4.3.2.2
   SAICAR <=> H+ + Fumarate + AICAR  (cytosol)
   Genes: JBBMFH010000002_1_197

3. 10-Formyltetrahydrofolate:5'-phosphoribosyl-5-amino-4-imidazolecarboxamide formyltransferase, EC 2.1.2.3
   10-Formyltetrahydrofolate + AICAR <=> Tetrahydrofolate + FAICAR  (cytosol)
   Genes: JBBMFH010000040_1_27

4. IMP 1,2-hydrolase (decyclizing), EC 3.5.4.10
   H2O + IMP <=> FAICAR  (cytosol)
   Genes: JBBMFH010000040_1_27

5. 5-amino-1-(5-phospho-D-ribosyl)imidazole:carbon-dioxide ligase (ADP-forming), EC 6.3.4.18
   ATP + H2CO3 + AIR => Phosphate + H+ + ADP + 5-phosphoribosyl-5-carboxyaminoimidazole  (cytosol)
   Genes: JBBMFH010000006_1_113

6. 5-carboxyamino-1-(5-phospho-D-ribosyl)imidazole carboxymutase, EC 5.4.99.18
   5-phosphoribosyl-5-carboxyaminoimidazole <=> 5'-Phosphoribosyl-4-carboxy-5-aminoimidazole  (cytosol)
   Genes: JBBMFH010000006_1_114

7. 1-(5-Phosphoribosyl)-5-amino-4-carboxyimidazole:L-aspartate ligase (ADP-forming), EC 6.3.2.6
   ATP + L-Aspartate + 5'-Phosphoribosyl-4-carboxy-5-aminoimidazole => Phosphate + H+ + ADP + SAICAR  (cytosol)
   Genes: JBBMFH010000025_1_53

8. NCAIR synthetase and NCAIR mutase, EC 6.3.4.18
   ATP + H2CO3 + AIR => Phosphate + H+ + ADP + 5'-Phosphoribosyl-4-carboxy-5-aminoimidazole  (cytosol)
   Genes: JBBMFH010000006_1_113

9. phosphoribosylaminoimidazole carboxylase (ATP-dependent), EC 6.3.4.18
   H2O + CO2 + ATP + AIR => Phosphate + 2 H+ + ADP + 5'-Phosphoribosyl-4-carboxy-5-aminoimidazole  (cytosol)
   Genes: JBBMFH010000006_1_113

Subsystem: inosine-5'-phosphate biosynthesis I